Reactions with no subsystem in an organism or community that the file does not name (part 1 of 5)
Subsystem of iHsaEC21_CLEAN_with_HMPV_VBOF (MSBIDynamics/HMPV-Host-VBOF), a genome-scale metabolic model of an organism or community that the file does not name. It holds 889 reactions and 2124 genes.

- alpha-D-Glc-(1->2)-alpha-D-Glc-(1->3)-alpha-D-Glc-(1->3)-alpha-D-Man-(1->2)-alpha-D-Man-(1->2)-alpha-D-Man-(1->3)-[alpha-D-Man-(1->2)-alpha-D-Man-(1->3)-[alpha-D-Man-(1->2)-alpha-D-Man-(1->6)]-alpha-D-Man-(1->6)]-beta-D-Man-(1->4)-beta-D-GlcNAc-(1->4)-alpha-D-GlcNAc-diphosphodolichol + a [protein]-L-asparagine ⇌ Glc3Man9GlcNAc2-[protein] + a dolichyl diphosphate + H+ in the CCO-CYTOSOL. 2.4.1.119-RXN (EC 2.4.99.18), encoded by OST4 or STT3B or STT3A or DAD1 or RPN2 or RPN1 or DDOST.
- alpha-D-Man-(1->3)-[alpha-D-Man-(1->6)]-alpha-D-Man-(1->4)-beta-D-GlcNAc-(1->4)-alpha-D-GlcNAc-diphosphodolichol + 2 GDP-alpha-D-mannose ⇌ alpha-D-Man-(1->2)-alpha-D-Man-(1->2)-alpha-D-Man-(1->3)-[alpha-D-Man-(1->6)]-beta-D-Man-(1->4)-beta-D-GlcNAc-(1->4)-alpha-D-GlcNAc-diphosphodolichol + 2 GDP + 2 H+ in the CCO-CYTOSOL. RXN-5464 (EC 2.4.1.131), encoded by ALG11.
- alpha-L-fucoside + H2O ⇌ an alcohol + L-fucopyranose in the CCO-CYTOSOL. ALPHA-L-FUCOSIDASE-RXN (EC 3.2.1.51), encoded by FUCA2 or FUCA1.
- a carboxylic ester + H2O ⇌ an alcohol + a carboxylate + H+ in the CCO-CYTOSOL. CARBOXYLESTERASE-RXN (EC 3.1.1.1), encoded by CES1 or CES3 or CES8 or CES7 or CES2.
- an organic hydroperoxide + a reduced thioredoxin ⇌ an alcohol + an oxidized thioredoxin + H2O in the CCO-CYTOSOL. 1.11.1.15-RXN, encoded by PRDX2 or PRDX3 or PRDX5 or PRDX4 or PRDX1.
- an N-acetyl-beta-D-hexosaminide + H2O ⇌ an alcohol + an N-acetyl-beta-D-hexosamine in the CCO-CYTOSOL. 3.2.1.52-RXN, encoded by HEXDC or HEXB or (HEXA and HEXB) or HEXA.
- an aldehyde + NADPH ⇌ an alcohol in the CCO-CYTOSOL. ALCOHOL-DEHYDROGENASE-NADPORNOP+-RXN (EC 1.1.1.2), encoded by PTGR2 or ZADH2 or ADH1B or AKR1A1.
- an alcohol + 3'-Phosphoadenylyl sulfate ⇌ an organosulfate + Adenosine 3',5'-bisphosphate + H+ in the CCO-CYTOSOL. ALCOHOL-SULFOTRANSFERASE-RXN (EC 2.8.2.2), encoded by SULT2B1 or SULT1E1 or SULT1C3.
- (S)-equol + 3'-Phosphoadenylyl sulfate ⇌ (S)-equol 4'-sulfate + Adenosine 3',5'-bisphosphate + H+ in the CCO-CYTOSOL. RXN-15589 (EC 2.8.2.1), encoded by SULT1A2 or SULT1A1.
- 3-beta-hydroxyandrost-5-en-17-one + 3'-Phosphoadenylyl sulfate ⇌ 3-beta-hydroxyandrost-5-en-17-one 3-sulfate + Adenosine 3',5'-bisphosphate + H+ in the CCO-CYTOSOL. RXN-20214 (EC 2.8.2.15), encoded by SULT2B1 or SULT2A1.
- 4-methylphenol + 3'-Phosphoadenylyl sulfate ⇌ 4-methylphenyl sulfate + Adenosine 3',5'-bisphosphate + H+ in the CCO-CYTOSOL. RXN-15588 (EC 2.8.2.1), encoded by SULT1A2 or SULT1A1.
- a phenol + 3'-Phosphoadenylyl sulfate ⇌ an aryl sulfate + Adenosine 3',5'-bisphosphate + H+ in the CCO-CYTOSOL. ARYL-SULFOTRANSFERASE-RXN (EC 2.8.2.1), encoded by SULT1A1 or SULT1A2.
- an aryl sulfate + H2O ⇌ a phenol + Sulfate + H+ in the CCO-CYTOSOL. ARYLSULFAT-RXN (EC 3.1.6.1), encoded by ARSI or ARSH or ARSJ or ARSK or ARSF or SULF1 or ARSE or ARSD or ARSG.
- a phenyl acetate + H2O ⇌ a phenol + Acetate + H+ in the CCO-CYTOSOL. ARYLESTERASE-RXN (EC 3.1.1.2), encoded by PON3 or PON2 or PON1.
- an aryl dialkyl phosphate + H2O ⇌ a dialkyl phosphate + a phenol in the CCO-CYTOSOL. ARYLDIALKYLPHOSPHATASE-RXN (EC 3.1.8.1), encoded by PON3 or PTER or PON2 or PON1.
- 3-methylbutyl acetate + H2O ⇌ 3-methylbutanol + Acetate + H+ in the CCO-CYTOSOL. RXN-19385 (EC 3.1.1.112), encoded by IAH1.
- 4-methylumbelliferyl acetate + H2O ⇌ 4-methylumbelliferone + H+ + Acetate in the CCO-CYTOSOL. 3.1.1.56-RXN, encoded by ESD.
- a 6-(N-acetyl-alpha-D-glucosaminyl)-1-phosphatidyl-1D-myo-inositol + H2O ⇌ 6-(alpha-D-glucosaminyl)-1-phosphatidyl-1D-myo-inositol + Acetate in the CCO-CYTOSOL. 3.1.1.69-RXN (EC 3.5.1.89), encoded by PIGL.
- 6-(alpha-D-glucosaminyl)-1-phosphatidyl-1D-myo-inositol + H2O ⇌ 1-(2-amino-2-deoxy-alpha-D-glucopyranosyl)-1D-myo-inositol + a 1,2-diacyl-sn-glycerol 3-phosphate + H+ in the CCO-CYTOSOL. GLYCOPROTEIN-PHOSPHOLIPASE-D-RXN (EC 3.1.4.50), encoded by GPLD1.
- a 1,2-diacyl-sn-glycerol 3-phosphate + H2O ⇌ a fatty acid + a 2-acyl-sn-glycerol 3-phosphate + H+ in the CCO-CYTOSOL. RXN-20541 (EC 3.1.1.-), encoded by DDHD1.
- H2O + a 1-acyl-2-arachidonoyl-sn-glycerol 3-phosphate ⇌ 2-arachidonoyl-sn-glycerol 3-phosphate + a fatty acid + H+ in the CCO-CYTOSOL. RXN-20530 (EC 3.1.1.-), encoded by DDHD1.
- 1-stearoyl-2-arachidonoyl-sn-glycerol 3-phosphate + H2O ⇌ 2-arachidonoyl-sn-glycerol 3-phosphate + octadecanoate (n-C18:0) + H+ in the CCO-CYTOSOL. RXN-20540 (EC 3.1.1.-), encoded by DDHD1.
- 1-stearoyl-2-arachidonoyl-sn-glycerol + H2O ⇌ 2-arachidonoylglycerol + octadecanoate (n-C18:0) + H+ in the CCO-CYTOSOL. RXN-20537 (EC 3.1.1.-), encoded by DAGLB.
- 2-arachidonoylglycerol + H2O ⇌ glycerol + H+ in the CCO-CYTOSOL. RXN-18935 (EC 3.1.1.23), encoded by ABHD6 or ABHD12 or MGLL.
- sn-glycero-3-phosphocholine + H2O ⇌ glycerol + H+ + Choline phosphate in the CCO-CYTOSOL. 3.1.4.38-RXN, encoded by GDE1 or GDE5 or GDPD2 or GDPD1 or GDPD5 or GDPD4 or GDPD3.
- a monoglyceride + H2O ⇌ a fatty acid + glycerol + H+ in the CCO-CYTOSOL. RXN-19280 (EC 3.1.1.79), encoded by LIPE.
- H2O + a 1-acyl-2-lyso-phosphatidyl-L-serine ⇌ glycerophosphoserine + a fatty acid + H+ in the CCO-CYTOSOL. RXN-20544 (EC 3.1.1.-), encoded by PLA1A.
- glycerophosphoserine + H2O ⇌ L-serine + Glycerol 3-phosphate + H+ in the CCO-CYTOSOL. RXN-14136 (EC 3.1.4.46), encoded by GDPD3 or GDPD4 or GDPD5 or GDPD1 or GDPD2 or GDE5 or GDE1.
- 0.217186 ATP + 0.000217508 UTP + 0.215316 GTP + 0.000147499 CTP + 0.00902703 L-alanine + 0.0038406 L-Arginine + 0.0044499 L-asparagine + 0.00432267 L-Aspartate + 0.00121349 L-cysteine + 0.0044921 L-glutamine + 0.00621196 glycine + 0.00159966 L-histidine + 0.0072963 L-isoleucine + 0.0107725 L-leucine + 0.00790241 L-Lysine + 0.00268976 L-methionine + 0.00300113 L-phenylalanine + 0.00407268 L-proline + 0.010011 L-serine + 0.00762237 L-threonine + 0.000687945 L-tryptophan + 0.0038342 L-tyrosine + 0.00733594 L-valine + 0.432014 H2O + 0.0111244 Phosphatidylcholine (homo sapiens) + 0.00618025 phosphatidylethanolamine (homo sapiens) + 0.001236 phosphatidylserine (homo sapiens) + 0.00370812 sphingomyelin (homo sapiens) + 0.00247206 Choline + 0.000473122 UDP-N-acetyl-D-glucosamine + 0.000354841 GDP-alpha-D-mannose + 0.000704056 UDPgalactose → 0.000853537 Diphosphate + 0.21686 ADP + 0.215153 AMP + 0.215154 GDP + 0.432014 Phosphate + 0.432014 H+ in the CCO-CYTOSOL. Human Metapneumovirus Biomass Objective Function, no gene assigned.
- sn-glycero-3-phospho-1-inositol + H2O ⇌ myo-inositol + H+ + Glycerol 3-phosphate in the CCO-CYTOSOL. 3.1.4.44-RXN, encoded by GDE1.
- 1D-myo-inositol 5-monophosphate + H2O ⇌ myo-inositol + Phosphate in the CCO-CYTOSOL. RXN-10953 (EC 3.1.3.25), encoded by IMPA2 or IMPA1 or IMPAD1.
- 1D-myo-inositol 6-monophosphate + H2O ⇌ myo-inositol + Phosphate in the CCO-CYTOSOL. RXN-10954 (EC 3.1.3.25), encoded by IMPA2 or IMPA1 or IMPAD1.
- a CDP-1-acyl-2-arachidonoyl-glycerol + myo-inositol ⇌ a 1-acyl-2-arachidonoyl-phosphatidylinositol + CMP + H+ in the CCO-CYTOSOL. RXN-20525 (EC 2.7.8.11), encoded by CDIPT.
- a 1-acyl-2-arachidonoyl-phosphatidylinositol + ATP ⇌ a 1-acyl-2-arachidonoyl-phosphatidylinositol 4-phosphate + ADP + H+ in the CCO-CYTOSOL. RXN-20526 (EC 2.7.1.67), encoded by PI4K2B or PI4KII or PI4KA or PI4KB.
- a 1-acyl-2-arachidonoyl-phosphatidylinositol 4-phosphate + ATP ⇌ a 1-acyl-2-arachidonoyl-sn-glycero-3-phospho-D-myo-inositol 4,5-bisphosphate + ADP + H+ in the CCO-CYTOSOL. RXN-20527 (EC 2.7.1.68), encoded by PIP4K2B or MGC26597 or PIP5KL1 or PIP5K1C or PIP5K1B or PIP5K1A or PI4K2B or PI4KII or PI4KA or PI4KB.
- a cis-vaccenoyl-[acp] + Glycerol 3-phosphate ⇌ a soluble [acyl-carrier protein] + 1-cis-vaccenoyl-sn-glycerol-3-phosphate in the CCO-CYTOSOL. RXN-17016 (EC 2.3.1.15), encoded by (AGPAT9 and NDUFAB1) or (AGPAT6 and NDUFAB1) or (GPAM and NDUFAB1) or (GPAT2 and NDUFAB1).
- a myristoyl-[acp] + 1-palmitoyl-sn-glycerol 3-phosphate ⇌ a soluble [acyl-carrier protein] + 1-palmitoyl-2-myristoyl phosphatidate in the CCO-CYTOSOL. RXN-17024 (EC 2.3.1.51), encoded by (ABHD5 and NDUFAB1) or (MBOAT2 and NDUFAB1) or (LCLAT1 and NDUFAB1) or (LPCAT4 and NDUFAB1).
- a palmitoyl-[acp] + 1-palmitoyl-sn-glycerol 3-phosphate ⇌ a soluble [acyl-carrier protein] + dipalmitoyl phosphatidate in the CCO-CYTOSOL. RXN0-6705 (EC 2.3.1.51), encoded by (LPCAT4 and NDUFAB1) or (ABHD5 and NDUFAB1) or (LCLAT1 and NDUFAB1) or (MBOAT2 and NDUFAB1).
- a 2,3,4-saturated 2-lysophosphatidate + a 2,3,4-saturated fatty acyl-[acp] ⇌ a soluble [acyl-carrier protein] + a 2,3,4-saturated 1,2-diacyl-sn-glycerol 3-phosphate in the CCO-CYTOSOL. RXN0-5514 (EC 2.3.1.51), encoded by (ABHD5 and NDUFAB1) or (MBOAT2 and NDUFAB1) or (LCLAT1 and NDUFAB1) or (LPCAT4 and NDUFAB1).
- a 2,3,4-saturated 1,2-diacyl-sn-glycerol 3-phosphate + CTP + H+ ⇌ a CDP-2,3,4-saturated-diacylglycerol + Diphosphate in the CCO-CYTOSOL. RXN0-5515 (EC 2.7.7.41), encoded by CDS2 or CDS1 or CDS2.
- 1-cis-vaccenoyl-sn-glycerol-3-phosphate + a cis-vaccenoyl-[acp] ⇌ a soluble [acyl-carrier protein] + 1,2-dicis-vaccenoyl-phosphatidate in the CCO-CYTOSOL. RXN-17015 (EC 2.3.1.51), encoded by (ABHD5 and NDUFAB1) or (MBOAT2 and NDUFAB1) or (LCLAT1 and NDUFAB1) or (LPCAT4 and NDUFAB1).
- a cis-vaccenoyl-[acp] + 1-palmitoyl-sn-glycerol 3-phosphate ⇌ a soluble [acyl-carrier protein] + 1-palmitoyl-2-cis-vaccenoyl phosphatidate in the CCO-CYTOSOL. RXN-17014 (EC 2.3.1.51), encoded by (ABHD5 and NDUFAB1) or (MBOAT2 and NDUFAB1) or (LCLAT1 and NDUFAB1) or (LPCAT4 and NDUFAB1).
- a myristoyl-[acp] + Glycerol 3-phosphate ⇌ a soluble [acyl-carrier protein] + 1-myristoyl-sn-glycerol 3-phosphate in the CCO-CYTOSOL. RXN-17017 (EC 2.3.1.15), encoded by (AGPAT9 and NDUFAB1) or (AGPAT6 and NDUFAB1) or (GPAM and NDUFAB1) or (GPAT2 and NDUFAB1).
- 1-myristoyl-sn-glycerol 3-phosphate + a myristoyl-[acp] ⇌ a soluble [acyl-carrier protein] + 1,2-dimyristoyl-sn-glycerol 3-phosphate in the CCO-CYTOSOL. RXN-17022 (EC 2.3.1.51), encoded by (ABHD5 and NDUFAB1) or (MBOAT2 and NDUFAB1) or (LCLAT1 and NDUFAB1) or (LPCAT4 and NDUFAB1).
- 1-cis-vaccenoyl-sn-glycerol-3-phosphate + a palmitoleoyl-[acp] ⇌ a soluble [acyl-carrier protein] + 1-cis-vaccenoyl-2-palmitoleoyl-sn-glycerol-3-phosphate in the CCO-CYTOSOL. RXN-17013 (EC 2.3.1.51), encoded by (ABHD5 and NDUFAB1) or (MBOAT2 and NDUFAB1) or (LCLAT1 and NDUFAB1) or (LPCAT4 and NDUFAB1).
- 1-myristoyl-sn-glycerol 3-phosphate + a palmitoleoyl-[acp] ⇌ a soluble [acyl-carrier protein] + 1-myristoyl-2-palmitoleoyl-sn-glycerol 3-phosphate in the CCO-CYTOSOL. RXN-17020 (EC 2.3.1.51), encoded by (ABHD5 and NDUFAB1) or (MBOAT2 and NDUFAB1) or (LCLAT1 and NDUFAB1) or (LPCAT4 and NDUFAB1).
- a palmitoleoyl-[acp] + 1-palmitoyl-sn-glycerol 3-phosphate ⇌ a soluble [acyl-carrier protein] + 1-palmitoyl-2-palmitoleoyl-sn-glycerol 3-phosphate in the CCO-CYTOSOL. RXN-17012 (EC 2.3.1.51), encoded by (ABHD5 and NDUFAB1) or (MBOAT2 and NDUFAB1) or (LCLAT1 and NDUFAB1) or (LPCAT4 and NDUFAB1).
- a palmitoyl-[acp] + Glycerol 3-phosphate ⇌ a soluble [acyl-carrier protein] + 1-palmitoyl-sn-glycerol 3-phosphate in the CCO-CYTOSOL. RXN-17018 (EC 2.3.1.15), encoded by (AGPAT9 and NDUFAB1) or (AGPAT6 and NDUFAB1) or (GPAM and NDUFAB1) or (GPAT2 and NDUFAB1).
- cis-vaccenoyl-CoA + 1-palmitoyl-sn-glycerol 3-phosphate ⇌ 1-palmitoyl-2-cis-vaccenoyl phosphatidate + CoA in the CCO-CYTOSOL. RXN-17010 (EC 2.3.1.51), encoded by MBOAT2 or AGPAT1.
- myristoyl-CoA + 1-palmitoyl-sn-glycerol 3-phosphate ⇌ 1-palmitoyl-2-myristoyl phosphatidate + CoA in the CCO-CYTOSOL. RXN-17023 (EC 2.3.1.51), encoded by MBOAT2 or AGPAT1.
- palmitoleoyl-CoA + 1-palmitoyl-sn-glycerol 3-phosphate ⇌ 1-palmitoyl-2-palmitoleoyl-sn-glycerol 3-phosphate + CoA in the CCO-CYTOSOL. RXN-17008 (EC 2.3.1.51), encoded by MBOAT2 or AGPAT1.
- 1-stearoyl-sn-glycerol 3-phosphate + a palmitoyl-[acp] ⇌ a soluble [acyl-carrier protein] + 1-stearoyl-2-palmitoyl-sn-glycerol 3-phosphate in the CCO-CYTOSOL. RXN-16025 (EC 2.3.1.51), encoded by (LPCAT4 and NDUFAB1) or (ABHD5 and NDUFAB1) or (LCLAT1 and NDUFAB1) or (MBOAT2 and NDUFAB1).
- 1-stearoyl-sn-glycerol 3-phosphate + a stearoyl-[acp] ⇌ a soluble [acyl-carrier protein] + 1-stearoyl-2-stearoyl-sn-glycerol 3-phosphate in the CCO-CYTOSOL. RXN-16076 (EC 2.3.1.51), encoded by (ABHD5 and NDUFAB1) or (MBOAT2 and NDUFAB1) or (LCLAT1 and NDUFAB1) or (LPCAT4 and NDUFAB1).
- an acyl-[acyl-carrier protein] + a malonyl-[acp] + H+ ⇌ a soluble [acyl-carrier protein] + a 3-oxoacyl-[acp] + CO2 in the CCO-CYTOSOL. 2.3.1.41-RXN (EC 2.3.1.179), encoded by OXSM and NDUFAB1.
- 1-stearoyl-sn-glycerol 3-phosphate + an oleoyl-[acp] ⇌ a soluble [acyl-carrier protein] + 1-stearoyl-2-oleoyl-sn-glycerol 3-phosphate in the CCO-CYTOSOL. RXN-16077 (EC 2.3.1.51), encoded by (ABHD5 and NDUFAB1) or (MBOAT2 and NDUFAB1) or (LCLAT1 and NDUFAB1) or (LPCAT4 and NDUFAB1).
- 1-stearoyl-2-palmitoyl-sn-glycerol 3-phosphate + H2O ⇌ 1-stearoyl-2-palmitoyl-sn-glycerol + Phosphate in the CCO-CYTOSOL. RXN-16030 (EC 3.1.3.4), encoded by PPAP2B or PPAP2A or PPAP2C or LPPR2 or LPPR4 or LPPR3 or PLPP4 or PLPP6 or PPAPDC3.
- palmitoleoyl-CoA + 1-myristoyl-sn-glycerol 3-phosphate ⇌ 1-myristoyl-2-palmitoleoyl-sn-glycerol 3-phosphate + CoA in the CCO-CYTOSOL. RXN-17019 (EC 2.3.1.51), encoded by MBOAT2 or AGPAT1.
- palmitoleoyl-CoA + 1-cis-vaccenoyl-sn-glycerol-3-phosphate ⇌ 1-cis-vaccenoyl-2-palmitoleoyl-sn-glycerol-3-phosphate + CoA in the CCO-CYTOSOL. RXN-17009 (EC 2.3.1.51), encoded by MBOAT2 or AGPAT1.
- 1-myristoyl-sn-glycerol 3-phosphate + myristoyl-CoA ⇌ 1,2-dimyristoyl-sn-glycerol 3-phosphate + CoA in the CCO-CYTOSOL. RXN-17021 (EC 2.3.1.51), encoded by MBOAT2 or AGPAT1.
- cis-vaccenoyl-CoA + 1-cis-vaccenoyl-sn-glycerol-3-phosphate ⇌ 1,2-dicis-vaccenoyl-phosphatidate + CoA in the CCO-CYTOSOL. RXN-17011 (EC 2.3.1.51), encoded by MBOAT2 or AGPAT1.
- an sn-glycero-3-phospho-N-(acyl)ethanolamine + H2O ⇌ an N-acylethanolamine + Glycerol 3-phosphate + H+ in the CCO-CYTOSOL. RXN-20557 (EC 3.1.4.46), encoded by GDPD3 or GDPD4 or GDPD5 or GDPD1 or GDPD2 or GDE5 or GDE1.
- H2O + a 2-lyso-(N-acyl)ethanolamine plasmalogen ⇌ an N-acylethanolamine + a 1-O-(alk-1-enyl)-sn-3-phosphoglycerol + H+ in the CCO-CYTOSOL. RXN-20549 (EC 3.1.4.39), encoded by ENPP2.
- H2O + an N-(acyl)ethanolamine plasmalogen ⇌ an N-acylethanolamine + a 2-acyl-1-Z-alk-1-enyl-sn-glycerol 3-phosphoate + H+ in the CCO-CYTOSOL. RXN-20550 (EC 3.1.4.54), encoded by NAPEPLD.
- an N-acylphosphatidylethanolamine + H2O ⇌ a 1,2-diacyl-sn-glycerol 3-phosphate + an N-acylethanolamine + H+ in the CCO-CYTOSOL. RXN-12116 (EC 3.1.4.54), encoded by NAPEPLD.
- an N-linoleoyl-phosphatidylethanolamine + H2O ⇌ linoleoyl ethanolamide + a 1,2-diacyl-sn-glycerol 3-phosphate + H+ in the CCO-CYTOSOL. RXN-20518 (EC 3.1.4.54), encoded by NAPEPLD.
- linoleoyl ethanolamide + H2O ⇌ linoleate + Ethanolamine in the CCO-CYTOSOL. RXN-20509 (EC 3.5.1.60), encoded by FAAH.
- a 1-alkyl-2-lyso-sn-glycero-3-phosphoethanolamine + H2O ⇌ a 1-alkyl-sn-glycerol 3-phosphate + Ethanolamine + H+ in the CCO-CYTOSOL. 3.1.4.39-RXN, encoded by ENPP2.
- an N-oleoyl-phosphatidylethanolamine + H2O ⇌ oleoyl ethanolamide + a 1,2-diacyl-sn-glycerol 3-phosphate + H+ in the CCO-CYTOSOL. RXN-20517 (EC 3.1.4.54), encoded by NAPEPLD.
- an N-stearoyl-phosphatidylethanolamine + H2O ⇌ stearoyl ethanolamide + a 1,2-diacyl-sn-glycerol 3-phosphate + H+ in the CCO-CYTOSOL. RXN-20515 (EC 3.1.4.54), encoded by NAPEPLD.
- glycerophosphoglycerol + H2O ⇌ glycerol + Glycerol 3-phosphate + H+ in the CCO-CYTOSOL. RXN-14073 (EC 3.1.4.46), encoded by GDE1 or GDE5 or GDPD2 or GDPD1 or GDPD5 or GDPD4 or GDPD3.
- hexadecanedioyl-CoA + Glycerol 3-phosphate ⇌ 1-C16:0-alpha,omega-dicarboxyl-2-lysophosphatidate + CoA in the CCO-CYTOSOL. RXN-13805 (EC 2.3.1.15), encoded by GPAM or AGPAT6 or AGPAT9 or GPAT2.
- H2O + a 3-(acyloxy)acyl group of bacterial toxin ⇌ a fatty acid + a 3-hydroxyacyl group of bacterial toxin + H+ in the CCO-CYTOSOL. 3.1.1.77-RXN, encoded by AOAH.
- a 3-sn-phosphatidyl-L-serine + H2O ⇌ a fatty acid + a 1-acyl-2-lyso-phosphatidyl-L-serine + H+ in the CCO-CYTOSOL. RXN-20543 (EC 3.1.1.4), encoded by HS17690 or HS17140 or HS13847 or OC90 or PLA2G2A.
- a 3-sn-phosphatidyl-L-serine + H2O ⇌ a fatty acid + a 2-acyl-1-lyso-phosphatidylserine + H+ in the CCO-CYTOSOL. RXN-20542 (EC 3.1.1.-), encoded by PLA1A.
- a diglyceride + H2O ⇌ a fatty acid + a monoglyceride + H+ in the CCO-CYTOSOL. RXN-19279 (EC 3.1.1.79), encoded by LIPE.
- a phosphatidylinositol + H2O ⇌ a fatty acid + a 2-acyl-sn-glycero-3-phospho-D-myo-inositol + H+ in the CCO-CYTOSOL. RXN-20520 (EC 3.1.1.-), encoded by DDHD1.
- a steryl-ester + H2O ⇌ a fatty acid + a sterol + H+ in the CCO-CYTOSOL. STEROL-ESTERASE-RXN (EC 3.1.1.13), encoded by CES1 or LIPE or LIPA or CEL.
- a triglyceride + H2O ⇌ a diglyceride + a fatty acid + H+ in the CCO-CYTOSOL. RXN-19278 (EC 3.1.1.79), encoded by LIPE.
- H2O + an N-(acyl)ethanolamine plasmalogen ⇌ a fatty acid + a 2-lyso-(N-acyl)ethanolamine plasmalogen + H+ in the CCO-CYTOSOL. RXN-20548 (EC 3.1.1.4), encoded by HS17690 or HS17140 or HS13847 or OC90 or PLA2G2A.
- an N-acyl-1-acyl-2-lysophosphatidylethanolamine + H2O ⇌ a fatty acid + an sn-glycero-3-phospho-N-(acyl)ethanolamine + H+ in the CCO-CYTOSOL. RXN-20554 (EC 3.1.1.4), encoded by HS17690 or HS17140 or HS13847 or OC90 or PLA2G2A.
- an N-acyl-2-acyl-1-lysophosphatidylethanolamine + H2O ⇌ a fatty acid + an sn-glycero-3-phospho-N-(acyl)ethanolamine + H+ in the CCO-CYTOSOL. RXN-20562 (EC 3.1.1.4), encoded by HS17690 or HS17140 or HS13847 or OC90 or PLA2G2A.
- an N-acylphosphatidylethanolamine + H2O ⇌ a fatty acid + an N-acyl-1-acyl-2-lysophosphatidylethanolamine + H+ in the CCO-CYTOSOL. RXN-20558 (EC 3.1.1.4), encoded by HS17690 or HS17140 or HS13847 or OC90 or PLA2G1B or PLA2G2A.
- an L-1-phosphatidylethanolamine + H2O ⇌ a fatty acid + a 1-acyl-2-lyso-phosphatidylethanolamine + H+ in the CCO-CYTOSOL. RXN0-6725 (EC 3.1.1.4), encoded by PLA2G2A or PLA2G1B or OC90 or HS13847 or HS17140 or HS17690.
- H2O + a 1-acyl-2-lyso-phosphatidylethanolamine ⇌ a carboxylate + sn-glycero-3-phosphoethanolamine + H+ in the CCO-CYTOSOL. RXN-19312 (EC 3.1.1.5), encoded by PLBD2 or PLB1 or LYPLA1 or PLA2G4A or PLA2G15 or PNPLA6 or LYPLA2 or PLBD1.
- an N-acyl-L-aspartate + H2O ⇌ a carboxylate + L-Aspartate in the CCO-CYTOSOL. ASPARTOACYLASE-RXN (EC 3.5.1.15), encoded by ACY3 or ASPA.
- an N-acylated aliphatic-L-amino acid + H2O ⇌ an aliphatic L-amino acid + a carboxylate in the CCO-CYTOSOL. AMINOACYLASE-RXN (EC 3.5.1.14), encoded by ACY3 or ACY1.
- an N-acylated aromatic-L-amino acid + H2O ⇌ an aromatic L-amino acid + a carboxylate in the CCO-CYTOSOL. RXN-13683 (EC 3.5.1.114), encoded by ACY3.
- an acyl phosphate + H2O ⇌ a carboxylate + Phosphate + H+ in the CCO-CYTOSOL. ACYLPHOSPHATASE-RXN (EC 3.6.1.7), encoded by ACYP1 or ACYP2.
- an acyl-CoA + H2O ⇌ a carboxylate + CoA + H+ in the CCO-CYTOSOL. ACYL-COA-HYDROLASE-RXN (EC 3.1.2.20), encoded by ACOT6 or ACOT7 or ACOT9 or OLAH.
- an acylcholine + H2O ⇌ a carboxylate + Choline + H+ in the CCO-CYTOSOL. CHOLINESTERASE-RXN (EC 3.1.1.8), encoded by BCHE.
- an aldehyde + oxygen + H2O ⇌ a carboxylate + hydrogen peroxide + H+ in the CCO-CYTOSOL. ALDEHYDE-OXIDASE-RXN (EC 1.2.3.1), encoded by AOX1 or AOX2.
- H2O + a 1-acyl-2-arachidonoyl-phosphatidylcholine ⇌ a 1-acyl-2-arachidonoyl-sn-glycerol 3-phosphate + Choline + H+ in the CCO-CYTOSOL. RXN-20531 (EC 3.1.4.4), encoded by PLD1 or PLD2 or PLD3 or PLD4 or PLD6.
- a 1-acyl-2-arachidonoyl-sn-glycerol 3-phosphate + CTP + H+ ⇌ a CDP-1-acyl-2-arachidonoyl-glycerol + Diphosphate in the CCO-CYTOSOL. RXN-20524 (EC 2.7.7.41), encoded by CDS2 or CDS1 or CDS2.
- a 1-acyl-sn-glycerol 3-phosphate + arachidonoyl-CoA ⇌ a 1-acyl-2-arachidonoyl-sn-glycerol 3-phosphate + CoA in the CCO-CYTOSOL. RXN-20528 (EC 2.3.1.51), encoded by MBOAT2 or LCLAT1 or AGPAT1 or ABHD5.
- a peptide with an N-terminal L-aspartate + H2O ⇌ a peptide + L-Aspartate in the CCO-CYTOSOL. 3.4.11.21-RXN, encoded by DNPEP.
- a chymotrypsin C substrate + H2O ⇌ a peptide + a peptide in the CCO-CYTOSOL. 3.4.21.2-RXN, encoded by CTRC.
- a fibrin + H2O ⇌ a peptide + a peptide in the CCO-CYTOSOL. 3.4.21.7-RXN, encoded by PLG.
- a PepB aminopeptidase substrate + H2O ⇌ a proteinogenic amino acid + a peptide in the CCO-CYTOSOL. RXN0-5204 (EC 3.4.11.23), encoded by ONPEP or HS16295 or HS17340 or RNPEP.
- a carboxypeptidase C substrate + H2O ⇌ a proteinogenic amino acid + a peptide in the CCO-CYTOSOL. 3.4.16.5-RXN, encoded by CTSA.
- a dipeptide + H2O ⇌ 2 a proteinogenic amino acid in the CCO-CYTOSOL. 3.4.13.18-RXN, encoded by DPP8 or CNDP2.
- a dipeptide + H2O ⇌ 2 a proteinogenic amino acid in the CCO-CYTOSOL. 3.4.13.19-RXN, encoded by DPEP1 or DPEP2 or DPEP3.
- a dipeptide with a C-terminal L-proline + H2O ⇌ a proteinogenic amino acid + L-proline in the CCO-CYTOSOL. 3.4.13.9-RXN, encoded by PEPD.
- a lysosomal Pro-Xaa carboxypeptidase substrate + H2O ⇌ a proteinogenic amino acid + a peptide with a C-terminal L-proline in the CCO-CYTOSOL. 3.4.16.2-RXN, encoded by PRCP.
- a peptide with an N-terminal Xaa-L-proline + H2O ⇌ a proteinogenic amino acid + a peptide with an N-terminal L-proline + H+ in the CCO-CYTOSOL. 3.4.11.1-RXN (EC 3.4.11.9), encoded by XPNPEP1 or XPNPEP2 or XPNPEP3 or ONPEP or HS16295 or HS17340 or HS16957 or LAP3.
- a proteinogenic amino acid + oxygen + H2O ⇌ hydrogen peroxide + a 2-oxo carboxylate + Ammonium in the CCO-CYTOSOL. L-AMINO-ACID-OXIDASE-RXN (EC 1.4.3.2), encoded by IL4I1.
- a (2S)-2-hydroxycarboxylate + NAD(P)+ ⇌ NAD(P)H + a 2-oxo carboxylate + H+ in the CCO-CYTOSOL. RXN-15632 (EC 1.1.1.375), encoded by UEVLD.
- L-ornithine + a 2-oxo carboxylate ⇌ a proteinogenic amino acid + L-glutamate-5-semialdehyde in the CCO-CYTOSOL. ORNITHINE--OXO-ACID-AMINOTRANSFERASE-RXN (EC 2.6.1.13), encoded by OAT.
- an aminopeptidase substrate + H2O ⇌ a proteinogenic amino acid + a peptide + 2 H+ in the CCO-CYTOSOL. RXN0-5052 (EC 3.4.11.-), encoded by ONPEP or HS16295 or HS17340.
- an amino acid + a 5-L-glutamyl-[peptide] ⇌ a peptide + an alpha-(5-L-glutamyl)-amino acid + 2 H+ in the CCO-CYTOSOL. GAMMA-GLUTAMYLTRANSFERASE-RXN (EC 2.3.2.2), encoded by GGTLC1 or GGT5 or GGTLC3 or GGT3P or ggt or GGT6 or GGT2 or GGT7.
- a O-sialoglycoprotein + H2O ⇌ 2 a peptide + 2 H+ in the CCO-CYTOSOL. 3.4.24.57-RXN, encoded by OSGEPL1 or OSGEP.
- a calpain-1 substrate + H2O ⇌ 2 a peptide + 2 H+ in the CCO-CYTOSOL. 3.4.22.52-RXN, encoded by CAPN1.
- a calpain-2 substrate + H2O ⇌ 2 a peptide + 2 H+ in the CCO-CYTOSOL. 3.4.22.53-RXN, encoded by CAPN8 or CAPN2.
- a calpain-3 substrate + H2O ⇌ 2 a peptide + 2 H+ in the CCO-CYTOSOL. 3.4.22.54-RXN, encoded by CAPN5 or CAPN3.
- a carboxypeptidase A substrate + H2O ⇌ an L-amino acid + a peptide in the CCO-CYTOSOL. CARBOXYPEPTIDASE-A-RXN (EC 3.4.17.1), encoded by CPA6 or CPA5 or CPA1 or CPA3.
- a cathepsin X substrate + H2O ⇌ an L-amino acid + a peptide in the CCO-CYTOSOL. 3.4.18.1-RXN, encoded by CTSZ.
- an Nalpha-methyl L-amino acid + oxygen + H2O ⇌ formaldehyde + hydrogen peroxide + an L-amino acid in the CCO-CYTOSOL. N-METHYL-L-AMINO-ACID-OXIDASE-RXN (EC 1.5.3.2), encoded by MBD2.
- 1-methyl-dAMP + oxygen + 2-Oxoglutarate ⇌ CO2 + formaldehyde + dAMP + Succinate in the CCO-CYTOSOL. RXN-18739 (EC 1.14.11.33), encoded by ALKBH1 or ALKBH5 or ALKBH4 or ALKBH7.
- 1-methyl-dATP + oxygen + 2-Oxoglutarate ⇌ CO2 + formaldehyde + dATP + Succinate in the CCO-CYTOSOL. RXN0-7280 (EC 1.14.11.33), encoded by ALKBH1 or ALKBH5 or ALKBH4 or ALKBH7.
- N-methyl-L-tryptophan + oxygen + H2O ⇌ formaldehyde + hydrogen peroxide + L-tryptophan in the CCO-CYTOSOL. RXN0-301 (EC 1.5.3.2), encoded by MBD2.
- N1-methyladenine + oxygen + 2-Oxoglutarate ⇌ adenine + CO2 + formaldehyde + Succinate in the CCO-CYTOSOL. RXN0-984 (EC 1.14.11.33), encoded by ALKBH5 or ALKBH1 or ALKBH7 or ALKBH4 or ALKBH3.
- a methylated nucleobase within DNA + oxygen + 2-Oxoglutarate ⇌ CO2 + formaldehyde + a nucleobase within DNA + Succinate in the CCO-CYTOSOL. RXN-12353 (EC 1.14.11.33), encoded by ALKBH2 or ALKBH6 or ALKBH5 or ALKBH1 or ALKBH7 or ALKBH4 or ALKBH3.
- a [histone H3] N6,N6,N6-trimethyl-L-lysine-27 + 2 oxygen + 2 2-Oxoglutarate ⇌ 2 CO2 + 2 formaldehyde + a [histone H3] N6-methyl-L-lysine-27 in the CCO-CYTOSOL. RXN-20640 (EC 1.14.11.-), encoded by KDM6C or KDM6B or KDM6A.
- a [histone H3] N6,N6,N6-trimethyl-L-lysine-36 + 2 oxygen + 2 2-Oxoglutarate ⇌ 2 CO2 + 2 formaldehyde + a [histone H3] N6-methyl-L-lysine-36 in the CCO-CYTOSOL. RXN-20643 (EC 1.14.11.-), encoded by KDM4C or KDM4B or KDM4A.
- a [histone H3] N6,N6,N6-trimethyl-L-lysine-4 + 3 oxygen + 3 2-Oxoglutarate ⇌ 3 CO2 + 3 formaldehyde + a [histone H3]-L-lysine-4 in the CCO-CYTOSOL. RXN-20594 (EC 1.14.11.-), encoded by KDM2B or KDM5C or KDM5A or KDM5B or KDM5D.
- a [histone H3] N6,N6,N6-trimethyl-L-lysine-9 + 2 oxygen + 2 2-Oxoglutarate ⇌ 2 CO2 + 2 formaldehyde + a [histone H3] N6-methyl-L-lysine-9 in the CCO-CYTOSOL. RXN-20642 (EC 1.14.11.-), encoded by KDM4E or KDM4D or KDM4C or KDM4B or KDM4A.
- a [histone H3] N6,N6-dimethyl-L-lysine-36 + 2 oxygen + 2 2-Oxoglutarate ⇌ 2 CO2 + 2 formaldehyde + a [histone H3]-L-lysine-36 in the CCO-CYTOSOL. RXN-13186 (EC 1.14.11.27), encoded by KDM2B or KDM2A.
- a [histone H3] N6,N6-dimethyl-L-lysine-9 + 2 oxygen + 2 2-Oxoglutarate ⇌ 2 CO2 + 2 formaldehyde + a [histone H3]-L-lysine-9 in the CCO-CYTOSOL. RXN-20641 (EC 1.14.11.-), encoded by KDM3B or HR or KDM3A.
- a [histone H3] N6,N6-dimethyl-L-lysine-9 + oxygen + 2-Oxoglutarate ⇌ CO2 + formaldehyde + a [histone H3] N6-methyl-L-lysine-9 + Succinate in the CCO-CYTOSOL. RXN-20629, encoded by KDM7B.
- a [histone H3] N6-methyl-L-lysine-9 + oxygen + 2-Oxoglutarate ⇌ CO2 + formaldehyde + a [histone H3]-L-lysine-9 + Succinate in the CCO-CYTOSOL. RXN-20635, encoded by KDM7B or KDM7C.
- 2 an oxidized unknown electron carrier + a [histone H3]-N6,N6-dimethyl-L-lysine-4 + 2 H2O ⇌ 2 a reduced unknown electron carrier + 2 formaldehyde + a [histone H3]-L-lysine-4 in the CCO-CYTOSOL. RXN-20644 (EC 1.4.99.-), encoded by KDM1A or KDM1B.
- an oxidized unknown electron carrier + (25R)-3alpha,7alpha,12alpha-trihydroxy-5beta-cholestanoyl-CoA + H2O ⇌ (24R,25R)-3alpha,7alpha,12alpha,24-tetrahydroxy-5beta-cholestanoyl CoA + a reduced unknown electron carrier in the CCO-CYTOSOL. 1.17.99.3-RXN, encoded by ACOX1 or ACOX3 or ACOX2.
- an oxidized unknown electron carrier + (S)-2-hydroxyglutarate ⇌ a reduced unknown electron carrier + 2-Oxoglutarate in the CCO-CYTOSOL. 2-HYDROXYGLUTARATE-DEHYDROGENASE-RXN (EC 1.1.99.2), encoded by L2HGDH.
- 5 an oxidized unknown electron carrier + 15-cis-phytoene ⇌ all-trans-3,4-didehydrolycopene + 5 a reduced unknown electron carrier in the CCO-CYTOSOL. RXN-12413 (EC 1.3.99.30), encoded by EFNA5.
- an oxidized unknown electron carrier + a 3-oxo-5-beta-steroid ⇌ a reduced unknown electron carrier + a 3-oxo-Delta4-steroid in the CCO-CYTOSOL. 3-OXO-5-BETA-STEROID-4-DEHYDROGENASE-RXN (EC 1.3.99.6), encoded by AKR1D1.
- NADPH + a 3-oxo-Delta4-steroid + H+ ⇌ a 3-oxo-5-alpha-steroid + NADP+ in the CCO-CYTOSOL. 1.3.99.5-RXN (EC 1.3.1.22), encoded by SRD5A1 or SRD5A2.
- an oxidized unknown electron carrier + a [histone H3]-N6,N6-dimethyl-L-lysine-4 + H2O ⇌ a reduced unknown electron carrier + formaldehyde + a [histone H3]-N6-methyl-L-lysine-4 in the CCO-CYTOSOL. RXN66-607 (EC 1.4.99.-), encoded by KDM1A.
- an oxidized unknown electron carrier + a [histone H3]-N6-methyl-L-lysine-4 + H2O ⇌ a reduced unknown electron carrier + formaldehyde + a [histone H3]-L-lysine-4 in the CCO-CYTOSOL. RXN66-608 (EC 1.4.99.-), encoded by KDM1A.
- an oxidized unknown electron carrier ⇌ a reduced unknown electron carrier in the CCO-CYTOSOL. NADH-DEHYDROGENASE-RXN (EC 1.6.99.3), encoded by NDUFS3 or ND1 or ND2 or ND3 or ND4L or ND4 or ND5 or ND6 or HS17235 or NDUFS7 or NDUFV2 or HS16463 or HS16828 or HS17072 or NDUFS8 or NDUFV1 or HS16135 or HS17481 or HS16080 or HS13575 or HS13127 or HS14053 or HS17222 or NDUFS1 or HS16554 or NDUFS2 or HS13941.
- an oxidized unknown electron carrier ⇌ a reduced unknown electron carrier in the CCO-CYTOSOL. 2-MEBUCOA-FAD-RXN (EC 1.3.99.12), encoded by ACADSB.
- ferroheme o + H2O + 2 an oxidized unknown electron carrier ⇌ ferroheme a + 2 a reduced unknown electron carrier in the CCO-CYTOSOL. RXN-18399 (EC 1.14.18.-), encoded by COX15.
- a carboxy-adenylated-[ThiS sulfur-carrier protein] + L-cysteine + a reduced unknown electron carrier ⇌ an oxidized unknown electron carrier + L-alanine + a thiocarboxy-[ThiS-Protein] + AMP + 2 H+ in the CCO-CYTOSOL. RXN-20037 (EC 2.8.1.7), encoded by NFS1.
- a peptide with an N-terminal L-alanine + H2O ⇌ L-alanine + a peptide in the CCO-CYTOSOL. 3.4.11.2-RXN (EC 3.4.11.14), encoded by NPEPPS or ANPEP.
- L-alanine + glutamate + ATP ⇌ gamma-L-glutamyl-D-alanine + ADP + Phosphate + H+ in the CCO-CYTOSOL. RXN-20406 (EC 6.3.2.2), encoded by GCLC.
- gamma-L-glutamyl-D-alanine + glycine + ATP ⇌ norophthalmate + ADP + Phosphate + H+ in the CCO-CYTOSOL. RXN-20407 (EC 6.3.2.3), encoded by GSS.
- L-alanyl-glycine + H2O ⇌ glycine + L-alanine in the CCO-CYTOSOL. RXN0-6977 (EC 3.4.13.18), encoded by DPP8.
- DL-allothreonine ⇌ acetaldehyde + glycine in the CCO-CYTOSOL. RXN0-5234 (EC 4.1.2.-), encoded by SHMT2.
- oxygen + an N1-ethyladenine in DNA + 2-Oxoglutarate ⇌ acetaldehyde + CO2 + an adenine in DNA + Succinate in the CCO-CYTOSOL. RXN0-986 (EC 1.14.11.33), encoded by ALKBH5 or ALKBH1 or ALKBH7 or ALKBH4 or ALKBH3.
- phenacetin + oxygen + a reduced [NADPH-hemoprotein reductase] ⇌ acetaldehyde + acetaminophen + an oxidized [NADPH-hemoprotein reductase] + H2O in the CCO-CYTOSOL. RXN66-597 (EC 1.14.14.1), encoded by CYP2A6 or CYP2E1 or CYP1A2.
- (4Z,7Z,10Z,13Z,16Z,19Z)-docosahexaenoate + oxygen + a reduced [NADPH-hemoprotein reductase] ⇌ 22-hydroxydocosahexaenoate + an oxidized [NADPH-hemoprotein reductase] + H2O in the CCO-CYTOSOL. RXN-15675 (EC 1.14.14.79), encoded by CYP4F3.
- 7-dehydrocholesterol + oxygen + a reduced [NADPH-hemoprotein reductase] ⇌ 7-ketocholesterol + an oxidized [NADPH-hemoprotein reductase] + H2O in the CCO-CYTOSOL. RXN-13220 (EC 1.14.14.23), encoded by CYP7A1 and POR.
- oxygen + a reduced [NADPH-hemoprotein reductase] + a 14alpha-formylsteroid ⇌ a Delta14steroid + an oxidized [NADPH-hemoprotein reductase] + H2O + Formate + H+ in the CCO-CYTOSOL. RXN-19830, encoded by CYP51A1.
- oxygen + a reduced [NADPH-hemoprotein reductase] + a 14alpha-hydroxymethylsteroid ⇌ an oxidized [NADPH-hemoprotein reductase] + 2 H2O + a 14alpha-formylsteroid in the CCO-CYTOSOL. RXN-19829, encoded by CYP51A1.
- oxygen + a reduced [NADPH-hemoprotein reductase] + a 14alpha-methylsteroid ⇌ an oxidized [NADPH-hemoprotein reductase] + H2O + a 14alpha-hydroxymethylsteroid in the CCO-CYTOSOL. RXN-19828, encoded by CYP51A1.
- a C21-steroid + oxygen + a reduced [NADPH-hemoprotein reductase] ⇌ an oxidized [NADPH-hemoprotein reductase] + H2O + a 17alpha-hydroxy-C21-steroid in the CCO-CYTOSOL. STEROID-17-ALPHA-MONOOXYGENASE-RXN (EC 1.14.14.19), encoded by CYP17A1.
- a C21-steroid + oxygen + a reduced [NADPH-hemoprotein reductase] ⇌ an oxidized [NADPH-hemoprotein reductase] + H2O + a 21-hydroxy-C21-steroid in the CCO-CYTOSOL. STEROID-21-MONOOXYGENASE-RXN (EC 1.14.14.16), encoded by CYP21A2.
- albendazole + oxygen + a reduced [NADPH-hemoprotein reductase] ⇌ albendazole S-oxide + an oxidized [NADPH-hemoprotein reductase] + H2O in the CCO-CYTOSOL. RXN-19041 (EC 1.14.14.73), encoded by CYP3A4 or CYP2J2.
- albendazole + oxygen + a reduced [NADPH-hemoprotein reductase] ⇌ hydroxyalbendazole + an oxidized [NADPH-hemoprotein reductase] + H2O in the CCO-CYTOSOL. RXN-19052 (EC 1.14.14.74), encoded by CYP2J2.
- amphetamine + oxygen + a reduced [NADPH-hemoprotein reductase] ⇌ 4-hydroxyamphetamine + an oxidized [NADPH-hemoprotein reductase] + H2O in the CCO-CYTOSOL. RXN66-600 (EC 1.14.14.1), encoded by CYP2A6 or CYP2E1 or CYP2D6.
- oxygen + a reduced [NADPH-hemoprotein reductase] + caffeine ⇌ formaldehyde + an oxidized [NADPH-hemoprotein reductase] + H2O + paraxanthine in the CCO-CYTOSOL. RXN66-598 (EC 1.14.14.1), encoded by CYP2A6 or CYP2E1 or CYP1A2.
- a [histone H4] N6-methyl-L-lysine-20 + oxygen + 2-Oxoglutarate ⇌ CO2 + formaldehyde + a [histone H4]-L-lysine-20 + Succinate in the CCO-CYTOSOL. RXN-20639, encoded by KDM7B.
- oxygen + an N1-methyladenine in DNA + 2-Oxoglutarate ⇌ CO2 + an adenine in DNA + formaldehyde + Succinate in the CCO-CYTOSOL. RXN-18737 (EC 1.14.11.33), encoded by ALKBH3 or ALKBH4 or ALKBH7 or ALKBH1 or ALKBH5 or ALKBH6 or ALKBH2.
- oxygen + an N3-methylcytosine in DNA + 2-Oxoglutarate ⇌ CO2 + a cytosine in DNA + formaldehyde + Succinate + H+ in the CCO-CYTOSOL. RXN-18738 (EC 1.14.11.33), encoded by ALKBH3 or ALKBH4 or ALKBH7 or ALKBH1 or ALKBH5 or ALKBH6 or ALKBH2.
- a cytosine in DNA + S-Adenosyl-L-methionine ⇌ S-adenosyl-L-homocysteine + a 5-methylcytosine in DNA + H+ in the CCO-CYTOSOL. DNA-CYTOSINE-5--METHYLTRANSFERASE-RXN (EC 2.1.1.37), encoded by DNMT3B or DNMT3A or DNMT1.
- (R)-nicotine + S-Adenosyl-L-methionine ⇌ S-adenosyl-L-homocysteine + (R)-nicotine isomethonium ion in the CCO-CYTOSOL. RXN66-82 (EC 2.1.1.49), encoded by INMT.
- a 2-[(3S)-3-carboxy-3-(methylammonio)propyl]-L-histidine-[translation elongation factor 2] + S-Adenosyl-L-methionine ⇌ S-adenosyl-L-homocysteine + a 2-[(3S)-3-carboxy-3-(dimethylammonio)propyl]-L-histidine-[translation elongation factor 2] + H+ in the CCO-CYTOSOL. RXN-11374, encoded by DPH5.
- S-Adenosyl-L-methionine + a 2-[(3S)-3-carboxy-3-(dimethylammonio)propyl]-L-histidine-[translation elongation factor 2] ⇌ S-adenosyl-L-homocysteine + a diphthine-[translation elongation factor 2] + H+ in the CCO-CYTOSOL. RXN-11373, encoded by DPH5.